Degradation of aromatic compounds - Listeria monocytogenes EGD (serotype 1/2a)
KEGG pathway lmod01220
Organism: Listeria monocytogenes EGD (serotype 1/2a) (Prokaryotes > Bacteria > Bacilli > Listeria)
Genes are placed on KEGG's reference pathway by orthology. The organism may not use every step.
Class: Pathway map

[Reactions]
  Catechol => 2-Hydroxymuconate semialdehyde. Catechol + Oxygen <=> 2-Hydroxymuconate semialdehyde (R00816, EC 1.13.11.2). Catalysed by catechol 2,3-dioxygenase: LMON_0650.
  2-Hydroxymuconate <=> gamma-Oxalocrotonate (R03966, EC 5.3.2.6). Catalysed by 4-oxalocrotonate tautomerase: LMON_2579.
  Acetaldehyde => Acetyl-CoA. Acetaldehyde + CoA + NAD+ <=> Acetyl-CoA + NADH + H+ (R00228, EC 1.2.1.10). Catalysed by acetaldehyde dehydrogenase / alcohol dehydrogenase: Alcohol dehydrogenase (LMON_1702).
  4-Methylcatechol => 2-Hydroxy-5-methyl-cis,cis-muconic semialdehyde. 4-Methylcatechol + Oxygen <=> 2-Hydroxy-5-methyl-cis,cis-muconic semialdehyde (R05295, EC 1.13.11.2). Catalysed by catechol 2,3-dioxygenase: LMON_0650.
  2-Hydroxy-5-methyl-cis,cis-muconate <=> 2-Oxo-5-methyl-cis-muconate (R05389, EC 5.3.2.6). Catalysed by 4-oxalocrotonate tautomerase: LMON_2579.
  2,3-Dihydroxytoluene => 2-Hydroxy-6-keto-2,4-heptadienoate. 2,3-Dihydroxytoluene + Oxygen <=> 2-Hydroxy-6-keto-2,4-heptadienoate (R04089, EC 1.13.11.2). Catalysed by catechol 2,3-dioxygenase: LMON_0650.
  3-Vinylcatechol => 2-Hydroxy-6-oxoocta-2,4,7-trienoate. 3-Vinylcatechol + Oxygen <=> 2-Hydroxy-6-oxoocta-2,4,7-trienoate (R05404, EC 1.13.11.2). Catalysed by catechol 2,3-dioxygenase: LMON_0650.
  1-Hydroxymethylnaphthalene => 1-Naphthaldehyde. 1-Hydroxymethylnaphthalene + NAD+ <=> 1-Naphthaldehyde + NADH + H+ (R06917, EC 1.1.1.1). Catalysed by acetaldehyde dehydrogenase / alcohol dehydrogenase: Alcohol dehydrogenase.
  (2-Naphthyl)methanol => 2-Naphthaldehyde. (2-Naphthyl)methanol + NAD+ <=> 2-Naphthaldehyde + NADH + H+ (R06927, EC 1.1.1.1). Catalysed by acetaldehyde dehydrogenase / alcohol dehydrogenase: Alcohol dehydrogenase.
